ecoli_k12-draft (kshitijtandon/fisabio-gapseq-workshop): CDP-diacylglycerol biosynthesis II
Organism: an organism or community that the file does not name
51 reactions and 5 genes.

reaction | equation | compartment | EC | gene rule | PMID
rxn00611_c0: sn-Glycerol-3-phosphate:NAD+ 2-oxidoreductase | H+ + NADH + Glycerone-phosphate -> NAD + Glycerol-3-phosphate | cytosol | 1.1.1.94 | NP_418065.1 | -
rxn07173_c0: Acyl-CoA:sn-glycerol-3-phosphate 2-O-acyltransferase | Glycerol-3-phosphate + Acyl-CoA -> CoA + 2-Acyl-sn-glycerol 3-phosphate | cytosol | 2.3.1.15 | NP_417531.1 or NP_418465.4 | -
rxn06141_c0: Acyl-CoA:2-acyl-sn-glycerol-3-phosphate O-acyltransferase | Acyl-CoA + 2-Acyl-sn-glycerol 3-phosphate -> H+ + CoA + 1,2-diacyl-sn-glycerol 3-phosphate | cytosol | 2.3.1.51 | NP_417490.1 | -
rxn06043_c0: CTP:phosphatidate cytidyltransferase | CTP + 1,2-diacyl-sn-glycerol 3-phosphate <-> PPi + H+ + CDP-diacylglycerol | cytosol | 2.7.7.41 | NP_415927.1 | -
rxn08546_c0: glycerol-3-phosphate acyltransferase (C12:0) | Glycerol-3-phosphate + Dodecanoyl-ACP -> ACP + 1-dodecanoyl-sn-glycerol 3-phosphate | cytosol | 2.3.1.15 | NP_417531.1 or NP_418465.4 | -
rxn08084_c0: 1-tetradecanoyl-sn-glycerol 3-phosphate O-acyltransferase (n-C14:0) | H+ + Myristoyl-ACP + 1-tetradecanoyl-sn-glycerol 3-phosphate <-> ACP + 1,2-ditetradecanoyl-sn-glycerol 3-phosphate | cytosol | 2.3.1.51 | NP_417490.1 | -
rxn08547_c0: glycerol-3-phosphate acyltransferase (C14:0) | Glycerol-3-phosphate + Myristoyl-ACP <-> ACP + 1-tetradecanoyl-sn-glycerol 3-phosphate | cytosol | 2.3.1.15 | NP_417531.1 or NP_418465.4 | -
rxn10212_c0: myristoyl-1-acylglycerol-3-phosphate O-acyltransferase | H+ + Myristoyl-CoA + 1-tetradecanoyl-sn-glycerol 3-phosphate -> CoA + 1,2-ditetradecanoyl-sn-glycerol 3-phosphate | cytosol | 2.3.1.51 | NP_417490.1 | -
rxn08307_c0: CDP-diacylglycerol synthetase (n-C14:0) | CTP + 1,2-ditetradecanoyl-sn-glycerol 3-phosphate -> PPi + H+ + CDP-1,2-ditetradecanoylglycerol | cytosol | 2.7.7.41 | NP_415927.1 | -
rxn08083_c0: 1-tetradecanoyl-sn-glycerol 3-phosphate O-acyltransferase (n-C12:0) | H+ + Dodecanoyl-ACP + 1-dodecanoyl-sn-glycerol 3-phosphate -> ACP + 1,2-didodecanoyl-sn-glycerol 3-phosphate | cytosol | 2.3.1.51 | NP_417490.1 | -
rxn08306_c0: CDP-diacylglycerol synthetase (n-C12:0) | CTP + 1,2-didodecanoyl-sn-glycerol 3-phosphate -> PPi + H+ + CDP-1,2-didodecanoylglycerol | cytosol | 2.7.7.41 | NP_415927.1 | -
rxn08548_c0: glycerol-3-phosphate acyltransferase (C14:1) | H+ + Glycerol-3-phosphate + Tetradecenoyl-ACP -> ACP + 1-tetradec-7-enoyl-sn-glycerol 3-phosphate | cytosol | 2.3.1.15 | NP_417531.1 or NP_418465.4 | -
rxn08085_c0: 1-tetradec-7-enoyl-sn-glycerol 3-phosphate O-acyltransferase (n-C14:1) | Tetradecenoyl-ACP + 1-tetradec-7-enoyl-sn-glycerol 3-phosphate -> ACP + 1,2-ditetradec-7-enoyl-sn-glycerol 3-phosphate | cytosol | 2.3.1.51 | NP_417490.1 | -
rxn08308_c0: CDP-diacylglycerol synthetase (n-C14:1) | CTP + 1,2-ditetradec-7-enoyl-sn-glycerol 3-phosphate -> PPi + H+ + CDP-1,2-ditetradec-7-enoylglycerol | cytosol | 2.7.7.41 | NP_415927.1 | -
rxn08549_c0: glycerol-3-phosphate acyltransferase (C16:0) | H+ + Glycerol-3-phosphate + Palmitoyl-ACP -> ACP + 1-hexadecanoyl-sn-glycerol 3-phosphate | cytosol | 2.3.1.15 | NP_417531.1 or NP_418465.4 | -
rxn08086_c0: 1-hexadecanoyl-sn-glycerol 3-phosphate O-acyltransferase (n-C16:0) | Palmitoyl-ACP + 1-hexadecanoyl-sn-glycerol 3-phosphate -> ACP + 1,2-dihexadecanoyl-sn-glycerol 3-phosphate | cytosol | 2.3.1.51 | NP_417490.1 | -
rxn08309_c0: CDP-diacylglycerol synthetase (n-C16:0) | CTP + 1,2-dihexadecanoyl-sn-glycerol 3-phosphate -> PPi + H+ + CDP-1,2-dihexadecanoylglycerol | cytosol | 2.7.7.41 | NP_415927.1 | -
rxn10202_c0: glycerol-3-phosphate: acyl-coa acyltransferase (16:0) | CoA + 1-hexadecanoyl-sn-glycerol 3-phosphate -> H+ + Glycerol-3-phosphate + Palmitoyl-CoA | cytosol | 2.3.1.15 | NP_417531.1 or NP_418465.4 | -
rxn08550_c0: glycerol-3-phosphate acyltransferase (C16:1) | H+ + Glycerol-3-phosphate + Hexadecenoyl-ACP -> ACP + 1-hexadec-9-enoyl-sn-glycerol 3-phosphate | cytosol | 2.3.1.15 | NP_417531.1 or NP_418465.4 | -
rxn08087_c0: 1-hexadec-7-enoyl-sn-glycerol 3-phosphate O-acyltransferase (n-C16:1) | Hexadecenoyl-ACP + 1-hexadec-9-enoyl-sn-glycerol 3-phosphate -> ACP + 1,2-dihexadec-9-enoyl-sn-glycerol 3-phosphate | cytosol | 2.3.1.51 | NP_417490.1 | -
rxn08310_c0: CDP-diacylglycerol synthetase (n-C16:1) | CTP + 1,2-dihexadec-9-enoyl-sn-glycerol 3-phosphate -> PPi + H+ + CDP-1,2-dihexadec-9-enoylglycerol | cytosol | 2.7.7.41 | NP_415927.1 | -
rxn08551_c0: glycerol-3-phosphate acyltransferase (C18:0) | Glycerol-3-phosphate + Octadecanoyl-ACP -> ACP + 1-octadecanoyl-sn-glycerol 3-phosphate | cytosol | 2.3.1.15 | NP_417531.1 or NP_418465.4 | -
rxn08088_c0: 1-octadecanoyl-sn-glycerol 3-phosphate O-acyltransferase (n-C18:0) | H+ + Octadecanoyl-ACP + 1-octadecanoyl-sn-glycerol 3-phosphate -> ACP + 1,2-dioctadecanoyl-sn-glycerol 3-phosphate | cytosol | 2.3.1.51 | NP_417490.1 | -
rxn08311_c0: CDP-diacylglycerol synthetase (n-C18:0) | CTP + 1,2-dioctadecanoyl-sn-glycerol 3-phosphate -> PPi + H+ + CDP-1,2-dioctadecanoylglycerol | cytosol | 2.7.7.41 | NP_415927.1 | -
rxn10213_c0: stearoyl-1-acylglycerol-3-phosphate O-acyltransferase | H+ + 1-octadecanoyl-sn-glycerol 3-phosphate + strcoa -> CoA + 1,2-dioctadecanoyl-sn-glycerol 3-phosphate | cytosol | 2.3.1.51 | NP_417490.1 | -
rxn08552_c0: glycerol-3-phosphate acyltransferase (C18:1) | H+ + Glycerol-3-phosphate + Octadecenoyl-ACP -> ACP + 1-octadec-11-enoyl-sn-glycerol 3-phosphate | cytosol | 2.3.1.15 | NP_417531.1 or NP_418465.4 | -
rxn08089_c0: 1-octadec-7-enoyl-sn-glycerol 3-phosphate O-acyltransferase (n-C18:1) | Octadecenoyl-ACP + 1-octadec-11-enoyl-sn-glycerol 3-phosphate -> ACP + 1,2-dioctadec-11-enoyl-sn-glycerol 3-phosphate | cytosol | 2.3.1.51 | NP_417490.1 | -
rxn08312_c0: CDP-diacylglycerol synthetase (n-C18:1) | CTP + 1,2-dioctadec-11-enoyl-sn-glycerol 3-phosphate -> PPi + H+ + CDP-1,2-dioctadec-11-enoylglycerol | cytosol | 2.7.7.41 | NP_415927.1 | -
rxn10203_c0: myristoyl-glycerol-3-phosphate O-acyltransferase | Glycerol-3-phosphate + Myristoyl-CoA -> CoA + 1-tetradecanoyl-sn-glycerol 3-phosphate | cytosol | 2.3.1.15 | NP_417531.1 or NP_418465.4 | -
rxn10204_c0: acyl-CoA:sn-glycerol-3-phosphate 1-O-acyltransferase | Glycerol-3-phosphate + strcoa -> CoA + 1-octadecanoyl-sn-glycerol 3-phosphate | cytosol | 2.3.1.15 | NP_417531.1 or NP_418465.4 | -
rxn10205_c0: isoheptadecanoyl-glycerol-3-phosphate O-acyltransferase | Glycerol-3-phosphate + fa11coa -> CoA + 1-isoheptadecanoyl-sn-glycerol 3-phosphate | cytosol | 2.3.1.15 | NP_417531.1 or NP_418465.4 | -
rxn10214_c0: isoheptadecanoyl-1-acylglycerol-3-phosphate O-acyltransferase | fa11coa + 1-isoheptadecanoyl-sn-glycerol 3-phosphate -> H+ + CoA + 1,2-diisoheptadecanoyl-sn-glycerol 3-phosphate | cytosol | 2.3.1.51 | NP_417490.1 | -
rxn10220_c0: isoheptadecanoyl-phosphatidate cytidylyltransferase | CTP + 1,2-diisoheptadecanoyl-sn-glycerol 3-phosphate <-> PPi + H+ + CDP-1,2-diisoheptadecanoylglycerol | cytosol | 2.7.7.41 | NP_415927.1 | -
rxn10206_c0: anteisoheptadecanoyl-glycerol-3-phosphate O-acyltransferase | Glycerol-3-phosphate + fa12coa -> CoA + 1-anteisoheptadecanoyl-sn-glycerol 3-phosphate | cytosol | 2.3.1.15 | NP_417531.1 or NP_418465.4 | -
rxn10215_c0: anteisoheptadecanoyl-1-acylglycerol-3-phosphate O-acyltransferase | fa12coa + 1-anteisoheptadecanoyl-sn-glycerol 3-phosphate -> H+ + CoA + 1,2-dianteisoheptadecanoyl-sn-glycerol 3-phosphate | cytosol | 2.3.1.51 | NP_417490.1 | -
rxn10221_c0: anteisoheptadecanoyl-phosphatidate cytidylyltransferase | CTP + 1,2-dianteisoheptadecanoyl-sn-glycerol 3-phosphate <-> PPi + H+ + CDP-1,2-dianteisoheptadecanoylglycerol | cytosol | 2.7.7.41 | NP_415927.1 | -
rxn10207_c0: isotetradecanoyl-glycerol-3-phosphate O-acyltransferase | Glycerol-3-phosphate + fa1coa -> CoA + 1-isotetradecanoyl-sn-glycerol 3-phosphate | cytosol | 2.3.1.15 | NP_417531.1 or NP_418465.4 | -
rxn10216_c0: isotetradecanoyl-1-acylglycerol-3-phosphate O-acyltransferase | fa1coa + 1-isotetradecanoyl-sn-glycerol 3-phosphate -> H+ + CoA + 1,2-diisotetradecanoyl-sn-glycerol 3-phosphate | cytosol | 2.3.1.51 | NP_417490.1 | -
rxn10222_c0: isotetradecanoyl-phosphatidate cytidylyltransferase | CTP + 1,2-diisotetradecanoyl-sn-glycerol 3-phosphate <-> PPi + H+ + CDP-1,2-diisotetradecanoylglycerol | cytosol | 2.7.7.41 | NP_415927.1 | -
rxn10208_c0: isopentadecanoyl-glycerol-3-phosphate O-acyltransferase | Glycerol-3-phosphate + fa3coa -> CoA + 1-isopentadecanoyl-sn-glycerol 3-phosphate | cytosol | 2.3.1.15 | NP_417531.1 or NP_418465.4 | -
rxn10217_c0: isopentadecanoyl-1-acylglycerol-3-phosphate O-acyltransferase | fa3coa + 1-isopentadecanoyl-sn-glycerol 3-phosphate -> H+ + CoA + 1,2-diisopentadecanoyl-sn-glycerol 3-phosphate | cytosol | 2.3.1.51 | NP_417490.1 | -
rxn10223_c0: isopentadecanoyl-phosphatidate cytidylyltransferase | CTP + 1,2-diisopentadecanoyl-sn-glycerol 3-phosphate <-> PPi + H+ + CDP-1,2-diisopentadecanoylglycerol | cytosol | 2.7.7.41 | NP_415927.1 | -
rxn10209_c0: anteisopentadecanoyl-glycerol-3-phosphate O-acyltransferase | Glycerol-3-phosphate + fa4coa -> CoA + 1-anteisopentadecanoyl-sn-glycerol 3-phosphate | cytosol | 2.3.1.15 | NP_417531.1 or NP_418465.4 | -
rxn10218_c0: anteisopentadecanoyl-1-acylglycerol-3-phosphate O-acyltransferase | fa4coa + 1-anteisopentadecanoyl-sn-glycerol 3-phosphate -> H+ + CoA + 1,2-dianteisopentadecanoyl-sn-glycerol 3-phosphate | cytosol | 2.3.1.51 | NP_417490.1 | -
rxn10224_c0: anteisopentadecanoyl-phosphatidate cytidylyltransferase | CTP + 1,2-dianteisopentadecanoyl-sn-glycerol 3-phosphate <-> PPi + H+ + CDP-1,2-dianteisopentadecanoylglycerol | cytosol | 2.7.7.41 | NP_415927.1 | -
rxn10210_c0: isohexadecanoyl-glycerol-3-phosphate O-acyltransferase | Glycerol-3-phosphate + fa6coa -> CoA + 1-isohexadecanoyl-sn-glycerol 3-phosphate | cytosol | 2.3.1.15 | NP_417531.1 or NP_418465.4 | -
rxn10219_c0: isohexadecanoyl-1-acylglycerol-3-phosphate O-acyltransferase | fa6coa + 1-isohexadecanoyl-sn-glycerol 3-phosphate -> H+ + CoA + 1,2-diisohexadecanoyl-sn-glycerol 3-phosphate | cytosol | 2.3.1.51 | NP_417490.1 | -
rxn10225_c0: isohexadecanoyl-phosphatidate cytidylyltransferase | CTP + 1,2-diisohexadecanoyl-sn-glycerol 3-phosphate <-> PPi + H+ + CDP-1,2-diisohexadecanoylglycerol | cytosol | 2.7.7.41 | NP_415927.1 | -
rxn10211_c0: palmitoyl-1-acylglycerol-3-phosphate O-acyltransferase | Palmitoyl-CoA + 1-hexadecanoyl-sn-glycerol 3-phosphate -> CoA + 1,2-dihexadecanoyl-sn-glycerol 3-phosphate | cytosol | 2.3.1.51 | NP_417490.1 | -
rxn00612_c0: sn-Glycerol-3-phosphate:NADP+ 2-oxidoreductase | H+ + NADPH + Glycerone-phosphate -> NADP + Glycerol-3-phosphate | cytosol | 1.1.1.94 | NP_418065.1 | -
rxn10457_c0: CDP-2-O-(3'-hydroxy)geranyl-3-O-geranyl-sn-glycerol synthase | CTP + 2-O-(3’-hydroxy)geranyl-3-O-geranyl-sn-glycerol -> PPi + CDP-2-O-(3’-hydroxy)geranyl-3-O-geranyl-sn-glycerol | cytosol | 2.7.7.41 | NP_415927.1 | -

Genes: NP_418065.1, NP_415927.1, NP_417490.1, NP_417531.1, NP_418465.4